Microbial metabolism in diverse environments - Clostridium botulinum A ATCC 19397
KEGG pathway cba01120
Organism: Clostridium botulinum A ATCC 19397 (Prokaryotes > Bacteria > Clostridia > Clostridium)
Genes are placed on KEGG's reference pathway by orthology. The organism may not use every step.
Class: Pathway map

[Pentose phosphate pathway, non-oxidative phase, fructose-6P => ribose-5P (module M00007, complete in this genome)]
1) D-Fructose 6-phosphate + D-Glyceraldehyde 3-phosphate <=> D-Erythrose 4-phosphate + D-Xylulose 5-phosphate (R01067, EC 2.2.1.1). Catalysed by transketolase: CLB_3450, CLB_3451.
2) D-Erythrose 4-phosphate + D-Fructose 6-phosphate <=> Sedoheptulose 7-phosphate + D-Glyceraldehyde 3-phosphate. Sedoheptulose 7-phosphate + D-Glyceraldehyde 3-phosphate <=> D-Erythrose 4-phosphate + D-Fructose 6-phosphate (R08575, EC 2.2.1.2). Catalysed by transaldolase: CLB_1321, CLB_2092.
3) Sedoheptulose 7-phosphate + D-Glyceraldehyde 3-phosphate <=> D-Ribose 5-phosphate + D-Xylulose 5-phosphate (R01641, EC 2.2.1.1). Catalysed by transketolase: CLB_3450, CLB_3451.
4) D-Xylulose 5-phosphate <=> D-Ribulose 5-phosphate. D-Ribulose 5-phosphate <=> D-Xylulose 5-phosphate (R01529, EC 5.1.3.1). Catalysed by ribulose-phosphate 3-epimerase: rpe (CLB_2375).
5) D-Ribulose 5-phosphate <=> D-Ribose 5-phosphate. D-Ribose 5-phosphate <=> D-Ribulose 5-phosphate (R01056, EC 5.3.1.6). Catalysed by ribose 5-phosphate isomerase B: rpiB (CLB_0180).

[Phosphate acetyltransferase-acetate kinase pathway, acetyl-CoA => acetate (module M00579, complete in this genome)]
1) Acetyl-CoA <=> Acetyl phosphate. Acetyl-CoA + Orthophosphate <=> CoA + Acetyl phosphate (R00230, EC 2.3.1.8). Catalysed by phosphate acetyltransferase: pta (CLB_2325); putative phosphotransacetylase: CLB_2044.
2) Acetyl phosphate <=> Acetate. ATP + Acetate <=> ADP + Acetyl phosphate (R00315, EC 2.7.2.1). Catalysed by acetate kinase: ackA (CLB_2324).

[Reductive pentose phosphate cycle (Calvin cycle) (module M00165, partly present)]
1) CO2 + D-Ribulose 1,5-bisphosphate <=> 3-Phospho-D-glycerate. Reaction R00024. No gene is listed for this step.
2) 3-Phospho-D-glycerate <=> 3-Phospho-D-glyceroyl phosphate. ATP + 3-Phospho-D-glycerate <=> ADP + 3-Phospho-D-glyceroyl phosphate (R01512, EC 2.7.2.3). Catalysed by phosphoglycerate kinase: pgk (CLB_0268).
3) 3-Phospho-D-glyceroyl phosphate <=> D-Glyceraldehyde 3-phosphate. D-Glyceraldehyde 3-phosphate + Orthophosphate + NAD+ <=> 3-Phospho-D-glyceroyl phosphate + NADH + H+ (R01061, EC 1.2.1.12, 1.2.1.59). Catalysed by glyceraldehyde 3-phosphate dehydrogenase (phosphorylating): gap-1 (CLB_0267); glyceraldehyde-3-phosphate dehydrogenase (NAD(P)+) (phosphorylating): gap-2 (CLB_1135). Alternatively: D-Glyceraldehyde 3-phosphate + Orthophosphate + NADP+ <=> 3-Phospho-D-glyceroyl phosphate + NADPH + H+ (R01063, EC 1.2.1.59). Catalysed by glyceraldehyde-3-phosphate dehydrogenase (NAD(P)+) (phosphorylating): gap-2.
4) D-Glyceraldehyde 3-phosphate <=> Glycerone phosphate (R01015, EC 5.3.1.1). Catalysed by triosephosphate isomerase (TIM): tpiA (CLB_0269).
5) D-Glyceraldehyde 3-phosphate + Glycerone phosphate <=> D-Fructose 1,6-bisphosphate. D-Fructose 1,6-bisphosphate <=> Glycerone phosphate + D-Glyceraldehyde 3-phosphate (R01068, EC 4.1.2.13). Catalysed by fructose-bisphosphate aldolase, class II: fba (CLB_0234).
6) D-Fructose 1,6-bisphosphate <=> D-Fructose 6-phosphate. D-Fructose 1,6-bisphosphate + H2O <=> D-Fructose 6-phosphate + Orthophosphate (R00762, EC 3.1.3.11). Catalysed by fructose-1,6-bisphosphatase II: glpX (CLB_2558); fructose-1,6-bisphosphatase III: CLB_0556.
7) D-Fructose 6-phosphate + D-Glyceraldehyde 3-phosphate <=> D-Erythrose 4-phosphate + D-Xylulose 5-phosphate. Reaction R01067 (CLB_3450, CLB_3451), as in step 1 of module M00007.
8) D-Erythrose 4-phosphate + Glycerone phosphate <=> Sedoheptulose 1,7-bisphosphate. Sedoheptulose 1,7-bisphosphate <=> Glycerone phosphate + D-Erythrose 4-phosphate (R01829, EC 4.1.2.13). Catalysed by fructose-bisphosphate aldolase, class II: fba.
9) From the product of step 7: D-Erythrose 4-phosphate + D-Fructose 6-phosphate <=> Sedoheptulose 7-phosphate + D-Glyceraldehyde 3-phosphate. Reaction R08575 (CLB_1321, CLB_2092), as in step 2 of module M00007.
10) From the product of step 8: Sedoheptulose 1,7-bisphosphate <=> Sedoheptulose 7-phosphate. Reaction R01845. No gene is listed for this step.
11) Sedoheptulose 7-phosphate + D-Glyceraldehyde 3-phosphate <=> D-Ribose 5-phosphate + D-Xylulose 5-phosphate. Reaction R01641 (CLB_3450, CLB_3451), as in step 3 of module M00007.
12) D-Ribose 5-phosphate <=> D-Ribulose 5-phosphate. Reaction R01056 (rpiB), as in step 5 of module M00007.
13) From the product of step 11: D-Xylulose 5-phosphate <=> D-Ribulose 5-phosphate. Reaction R01529 (rpe), as in step 4 of module M00007.
14) D-Ribulose 5-phosphate <=> D-Ribulose 1,5-bisphosphate. Reaction R01523. No gene is listed for this step.

[Pentose phosphate pathway (Pentose phosphate cycle) (module M00004, partly present)]
1) beta-D-Glucose 6-phosphate <=> D-Glucono-1,5-lactone 6-phosphate. Reaction R02736 or R10907. No gene is listed for this step.
2) D-Glucono-1,5-lactone 6-phosphate <=> 6-Phospho-D-gluconate. Reaction R02035. No gene is listed for this step.
3) 6-Phospho-D-gluconate <=> D-Ribulose 5-phosphate. Reaction R01528 or R10221. No gene is listed for this step.
4) D-Ribulose 5-phosphate <=> D-Xylulose 5-phosphate. Reaction R01529 (rpe), as in step 4 of module M00007.
5) From the product of step 3: D-Ribulose 5-phosphate <=> D-Ribose 5-phosphate. Reaction R01056 (rpiB), as in step 5 of module M00007.
6) D-Ribose 5-phosphate + D-Xylulose 5-phosphate <=> Sedoheptulose 7-phosphate + D-Glyceraldehyde 3-phosphate. Reaction R01641 (CLB_3450, CLB_3451), as in step 3 of module M00007.
7) Sedoheptulose 7-phosphate + D-Glyceraldehyde 3-phosphate <=> D-Erythrose 4-phosphate + D-Fructose 6-phosphate. Reaction R08575 (CLB_1321, CLB_2092), as in step 2 of module M00007.
8) D-Erythrose 4-phosphate + D-Xylulose 5-phosphate <=> D-Fructose 6-phosphate + D-Glyceraldehyde 3-phosphate. Reaction R01067 (CLB_3450, CLB_3451), as in step 1 of module M00007.
9) D-Fructose 6-phosphate <=> alpha-D-Glucose 6-phosphate. alpha-D-Glucose 6-phosphate <=> D-Fructose 6-phosphate (R13199, EC 5.3.1.9). Catalysed by glucose-6-phosphate isomerase: pgi (CLB_3335).
10) alpha-D-Glucose 6-phosphate <=> beta-D-Glucose 6-phosphate (R02739, EC 5.3.1.9). Catalysed by glucose-6-phosphate isomerase: pgi.

[Reductive acetyl-CoA pathway (Wood-Ljungdahl pathway) (module M00377, partly present)]
1) CO2 <=> CO. CO + H2O + 2 Oxidized ferredoxin <=> CO2 + 2 Reduced ferredoxin + 2 H+ (R07157, EC 1.2.7.4). Catalysed by anaerobic carbon-monoxide dehydrogenase iron sulfur subunit: CLB_1360; anaerobic carbon-monoxide dehydrogenase catalytic subunit: CLB_1359, CLB_2157.
2) From the substrate of step 1: CO2 <=> Formate. Reaction R00134 or R12754. No gene is listed for this step.
3) Formate + Tetrahydrofolate <=> 10-Formyltetrahydrofolate. Tetrahydrofolate + Formate + ATP <=> ADP + Orthophosphate + 10-Formyltetrahydrofolate (R00943, EC 6.3.4.3). Catalysed by formate--tetrahydrofolate ligase: fhs (CLB_3598).
4) 10-Formyltetrahydrofolate <=> 5,10-Methenyltetrahydrofolate. 5,10-Methenyltetrahydrofolate + H2O <=> 10-Formyltetrahydrofolate + H+ (R01655, EC 3.5.4.9). Catalysed by methylenetetrahydrofolate dehydrogenase (NADP+) / methenyltetrahydrofolate cyclohydrolase: folD (CLB_1203).
5) 5,10-Methenyltetrahydrofolate <=> 5,10-Methylenetetrahydrofolate. 5,10-Methylenetetrahydrofolate + NADP+ <=> 5,10-Methenyltetrahydrofolate + NADPH (R01220, EC 1.5.1.5). Catalysed by methylenetetrahydrofolate dehydrogenase (NADP+) / methenyltetrahydrofolate cyclohydrolase: folD.
6) 5,10-Methylenetetrahydrofolate <=> 5-Methyltetrahydrofolate. 5-Methyltetrahydrofolate + NAD+ <=> 5,10-Methylenetetrahydrofolate + NADH + H+ (R07168, EC 1.5.1.54). Catalysed by methylenetetrahydrofolate reductase (NADH): metF (CLB_1639).
7) CO + 5-Methyltetrahydrofolate <=> Tetrahydrofolate + Acetyl-CoA. Reaction R02289 then R08433 or R10243. No gene is listed for this step.

[Semi-phosphorylative Entner-Doudoroff pathway, gluconate => glycerate-3P (module M00308, partly present)]
1) D-Gluconic acid <=> 2-Dehydro-3-deoxy-D-gluconate. Reaction R01538. No gene is listed for this step.
2) 2-Dehydro-3-deoxy-D-gluconate <=> 2-Dehydro-3-deoxy-6-phospho-D-gluconate. ATP + 2-Dehydro-3-deoxy-D-gluconate <=> ADP + 2-Dehydro-3-deoxy-6-phospho-D-gluconate (R01541, EC 2.7.1.45). Catalysed by 2-dehydro-3-deoxygluconokinase: CLB_0337.
3) 2-Dehydro-3-deoxy-6-phospho-D-gluconate <=> D-Glyceraldehyde 3-phosphate + Pyruvate (R05605, EC 4.1.2.14). Catalysed by 2-dehydro-3-deoxyphosphogluconate aldolase / (4S)-4-hydroxy-2-oxoglutarate aldolase: eda (CLB_0336).
4) D-Glyceraldehyde 3-phosphate <=> 3-Phospho-D-glyceroyl phosphate. Reaction R01061 (gap-1, gap-2), as in step 3 of module M00165. Alternatively: Reaction R01063 (gap-2), as in step 3 of module M00165.
5) 3-Phospho-D-glyceroyl phosphate <=> 3-Phospho-D-glycerate. Reaction R01512 (pgk), as in step 2 of module M00165.

[Further reactions]
- Acetyl-CoA <=> Malonyl-CoA. ATP + Acetyl-CoA + HCO3- <=> ADP + Orthophosphate + Malonyl-CoA (R00742, EC 6.4.1.2). Catalysed by acetyl-CoA carboxylase, biotin carboxylase subunit: accC (CLB_3676); acetyl-CoA carboxylase carboxyl transferase subunit alpha: accA (CLB_3674); acetyl-CoA carboxylase carboxyl transferase subunit beta: accD (CLB_3675); acetyl-CoA carboxylase biotin carboxyl carrier protein: accB (CLB_3678).
- Fumarate <=> (S)-Malate. (S)-Malate <=> Fumarate + H2O (R01082, EC 4.2.1.2). Catalysed by fumarate hydratase subunit alpha: CLB_3498; fumarate hydratase subunit beta: CLB_3497.
- Acetoacetyl-CoA <=> Acetyl-CoA. 2 Acetyl-CoA <=> CoA + Acetoacetyl-CoA (R00238, EC 2.3.1.9). Catalysed by acetyl-CoA C-acetyltransferase: CLB_3236.
- Acetaldehyde <=> Acetyl-CoA. Acetaldehyde + CoA + NAD+ <=> Acetyl-CoA + NADH + H+ (R00228, EC 1.2.1.10). Catalysed by acetaldehyde dehydrogenase (acetylating): eutE (CLB_2045); acetaldehyde dehydrogenase / alcohol dehydrogenase: adhE (CLB_0388).
- Acetyl-CoA <=> Pyruvate. 2 Reduced ferredoxin + Acetyl-CoA + CO2 + 2 H+ <=> 2 Oxidized ferredoxin + Pyruvate + CoA (R01196, EC 1.2.7.1, 1.2.7.11). Catalysed by 2-oxoglutarate/2-oxoacid ferredoxin oxidoreductase subunit alpha: CLB_3479; pyruvate-ferredoxin/flavodoxin oxidoreductase: CLB_1223, CLB_2701.
- Acetyl-CoA <=> Pyruvate. Pyruvate + CoA + Oxidized flavodoxin <=> Acetyl-CoA + CO2 + Reduced flavodoxin (R10866, EC 1.2.8.1). Catalysed by pyruvate-ferredoxin/flavodoxin oxidoreductase: CLB_1223, CLB_2701.
- Pyruvate <=> Phosphoenolpyruvate. ATP + Pyruvate + Orthophosphate <=> AMP + Phosphoenolpyruvate + Diphosphate (R00206, EC 2.7.9.1). Catalysed by pyruvate, orthophosphate dikinase: ppdK (CLB_2905).
- Pyruvate <=> Oxaloacetate. ATP + Pyruvate + HCO3- <=> ADP + Orthophosphate + Oxaloacetate (R00344, EC 6.4.1.1). Catalysed by pyruvate carboxylase: pyc (CLB_3368).
- Succinyl-CoA <=> 2-Oxoglutarate. 2 Reduced ferredoxin + Succinyl-CoA + CO2 + 2 H+ <=> 2 Oxidized ferredoxin + 2-Oxoglutarate + CoA (R01197, EC 1.2.7.11, 1.2.7.3). Catalysed by 2-oxoglutarate/2-oxoacid ferredoxin oxidoreductase subunit alpha: CLB_3479; 2-oxoglutarate ferredoxin oxidoreductase subunit delta: CLB_3480.
- Isocitrate <=> cis-Aconitate. Isocitrate <=> cis-Aconitate + H2O (R01900, EC 4.2.1.3). Catalysed by aconitate hydratase A / 2-methylisocitrate dehydratase: CLB_0451.
- cis-Aconitate <=> Citrate. Citrate <=> cis-Aconitate + H2O (R01325, EC 4.2.1.3). Catalysed by aconitate hydratase A / 2-methylisocitrate dehydratase: CLB_0451.
- Oxaloacetate + Acetyl-CoA <=> Citrate. Citrate + CoA <=> Acetyl-CoA + H2O + Oxaloacetate (R00351, EC 2.3.3.3). Catalysed by citrate (Re)-synthase: CLB_0450.
- 2-Oxoglutarate <=> L-Glutamate. L-Glutamate + NADP+ + H2O <=> 2-Oxoglutarate + Ammonia + NADPH + H+ (R00248, EC 1.4.1.13). Catalysed by glutamate synthase (NADPH) small chain: gltA-1 (CLB_1662), gltA-2 (CLB_3360).
- Glycine <=> L-Serine. 5,10-Methylenetetrahydrofolate + Glycine + H2O <=> Tetrahydrofolate + L-Serine (R00945, EC 2.1.2.1). Catalysed by glycine hydroxymethyltransferase: glyA (CLB_2536).
- D-Glycerate <=> 2-Phospho-D-glycerate. D-Glycerate + ATP <=> 2-Phospho-D-glycerate + ADP (R08572, EC 2.7.1.165). Catalysed by glycerate 2-kinase: glxK (CLB_2174).
- 2-Phospho-D-glycerate <=> Phosphoenolpyruvate. 2-Phospho-D-glycerate <=> Phosphoenolpyruvate + H2O (R00658, EC 4.2.1.11). Catalysed by enolase 1/2/3: eno (CLB_0271).
- (3S)-3-Hydroxyadipyl-CoA <=> 3-Oxoadipyl-CoA. (3S)-3-Hydroxyadipyl-CoA + NAD+ <=> 3-Oxoadipyl-CoA + NADH + H+ (R06941, EC 1.1.1.157). Catalysed by 3-hydroxybutyryl-CoA dehydrogenase: hbd (CLB_3237).
- CO2 <=> Formylmethanofuran. Formylmethanofuran + 2 Oxidized ferredoxin + H2O <=> Methanofuran + 2 Reduced ferredoxin + CO2 + 2 H+ (R03015, EC 1.2.7.12). Catalysed by formylmethanofuran dehydrogenase subunit E: CLB_1687.
- (2R)-O-Phospho-3-sulfolactate <=> (2R)-3-Sulfolactate. (2R)-O-Phospho-3-sulfolactate + H2O <=> (2R)-3-Sulfolactate + Orthophosphate (R05789, EC 3.1.3.71). Catalysed by 2-phosphosulfolactate phosphatase: CLB_3635.
- D-Glyceraldehyde <=> D-Glycerate. D-Glyceraldehyde + H2O + Oxidized ferredoxin <=> D-Glycerate + H+ + Reduced ferredoxin (R08571, EC 1.2.7.5). Catalysed by aldehyde:ferredoxin oxidoreductase: aor (CLB_1874).
- L-Aspartate <=> 4-Phospho-L-aspartate. ATP + L-Aspartate <=> ADP + 4-Phospho-L-aspartate (R00480, EC 2.7.2.4). Catalysed by aspartate kinase: CLB_1657, dapG (CLB_2273), lysC (CLB_3395).
- 4-Phospho-L-aspartate <=> L-Aspartate 4-semialdehyde. L-Aspartate 4-semialdehyde + Orthophosphate + NADP+ <=> 4-Phospho-L-aspartate + NADPH + H+ (R02291, EC 1.2.1.11). Catalysed by aspartate-semialdehyde dehydrogenase: asd (CLB_3186).
- Ascorbate <=> L-Ascorbate 6-phosphate. Protein N(pi)-phospho-L-histidine + Ascorbate <=> Protein histidine + L-Ascorbate 6-phosphate (R07671, EC 2.7.1.194). Catalysed by ascorbate PTS system EIIA or EIIAB component: CLB_2091; ascorbate PTS system EIIB component: CLB_2090; ascorbate PTS system EIIC component: CLB_2089.
- Dimethylamine <=> 2-(Methylthio)ethanesulfonate. Dimethylamine + Coenzyme M <=> 2-(Methylthio)ethanesulfonate + Methylamine (R09999, EC 2.1.1.247, 2.1.1.249). Catalysed by dimethylamine corrinoid protein: mtbC (CLB_1518).
- D-Fructose 6-phosphate <=> D-Fructose 1,6-bisphosphate. ATP + D-Fructose 6-phosphate <=> ADP + D-Fructose 1,6-bisphosphate (R00756, EC 2.7.1.11). Catalysed by 6-phosphofructokinase 1: pfkA (CLB_3429).
- Sulfite <=> Hydrogen sulfide. Hydrogen sulfide + 3 NADP+ + 3 H2O <=> Sulfite + 3 NADPH + 3 H+ (R00858, EC 1.8.1.2). Catalysed by anaerobic sulfite reductase subunit C: arsC (CLB_1001); anaerobic sulfite reductase subunit A: asrA (CLB_0999); anaerobic sulfite reductase subunit B: asrB (CLB_1000).
- (Z)-But-2-ene-1,2,3-tricarboxylate <=> (2S,3R)-3-Hydroxybutane-1,2,3-tricarboxylate. (2S,3R)-3-Hydroxybutane-1,2,3-tricarboxylate <=> (Z)-But-2-ene-1,2,3-tricarboxylate + H2O (R04425, EC 4.2.1.99). Catalysed by aconitate hydratase A / 2-methylisocitrate dehydratase: CLB_0451.
- Acetaldehyde <=> Acetate. Acetaldehyde + NAD+ + H2O <=> Acetate + NADH + H+ (R00710, EC 1.2.1.3). Catalysed by aldehyde dehydrogenase (NAD+): CLB_1139.
- Acetylene <=> Ethylene. Acetylene + Reduced ferredoxin + 2 H+ + ATP + H2O <=> Ethylene + Oxidized ferredoxin + ADP + Orthophosphate (R05496, EC 1.18.6.1). Catalysed by nitrogenase iron protein NifH: nifH (CLB_0729).
- Pyruvate <=> Phosphoenolpyruvate. ATP + Pyruvate <=> ADP + Phosphoenolpyruvate (R00200, EC 2.7.1.40). Catalysed by pyruvate kinase: pykA (CLB_3428).
- Pyruvate <=> Acetyl-CoA. Pyruvate + CoA + NAD+ <=> Acetyl-CoA + CO2 + NADH + H+ (R00209, EC 1.2.1.104). Catalysed by dihydrolipoyl dehydrogenase: CLB_0739, acoL (CLB_1651); pyruvate dehydrogenase E2 component (dihydrolipoyllysine-residue acetyltransferase): acoC (CLB_1650).
- Pyruvate <=> Acetyl-CoA. Acetyl-CoA + Formate <=> CoA + Pyruvate (R00212, EC 2.3.1.54). Catalysed by formate C-acetyltransferase: pfl (CLB_3252).
- (S)-3-Hydroxybutanoyl-CoA <=> Acetoacetyl-CoA. (S)-3-Hydroxybutanoyl-CoA + NADP+ <=> Acetoacetyl-CoA + NADPH + H+ (R01976, EC 1.1.1.157). Catalysed by 3-hydroxybutyryl-CoA dehydrogenase: hbd.
- L-Glutamate <=> L-Glutamine. 2 L-Glutamate + NADP+ <=> L-Glutamine + 2-Oxoglutarate + NADPH + H+ (R00114, EC 1.4.1.13). Catalysed by glutamate synthase (NADPH) small chain: gltA-1, gltA-2.
- L-Glutamate <=> 2-Oxoglutarate. L-Glutamate + NAD+ + H2O <=> 2-Oxoglutarate + Ammonia + NADH + H+ (R00243, EC 1.4.1.2). Catalysed by glutamate dehydrogenase: gluD (CLB_1746).
- 2-Oxoglutarate <=> Succinyl-CoA. 2-Oxoglutarate + CoA + NAD+ <=> Succinyl-CoA + CO2 + NADH + H+ (R08549, EC 1.2.1.105). Catalysed by dihydrolipoyl dehydrogenase: CLB_0739, acoL.
- L-Glutamate <=> 4-Aminobutanoate. L-Glutamate <=> 4-Aminobutanoate + CO2 (R00261, EC 4.1.1.15). Catalysed by glutamate decarboxylase: CLB_1854.
- L-Glutamate <=> L-Glutamyl-tRNA(Glu). tRNA(Glu) + L-Glutamate + ATP <=> L-Glutamyl-tRNA(Glu) + Diphosphate + AMP (R05578, EC 6.1.1.17, 6.1.1.24). Catalysed by glutamyl-tRNA synthetase: gltX (CLB_1134).
- 5-Aminolevulinate <=> Porphobilinogen. 2 5-Aminolevulinate <=> Porphobilinogen + 2 H2O (R00036, EC 4.2.1.24). Catalysed by porphobilinogen synthase: hemB (CLB_0964).
- Porphobilinogen <=> Hydroxymethylbilane. 4 Porphobilinogen + H2O <=> Hydroxymethylbilane + 4 Ammonia (R00084, EC 2.5.1.61). Catalysed by hydroxymethylbilane synthase: hemC (CLB_0961).
- Hydroxymethylbilane <=> Uroporphyrinogen III. Hydroxymethylbilane <=> Uroporphyrinogen III + H2O (R03165, EC 4.2.1.75). Catalysed by uroporphyrinogen III methyltransferase / synthase: cobA_hemD (CLB_0962).
- Uroporphyrinogen III <=> Precorrin 2. 2 S-Adenosyl-L-methionine + Uroporphyrinogen III <=> 2 S-Adenosyl-L-homocysteine + Precorrin 2 (R03194, EC 2.1.1.107). Catalysed by uroporphyrinogen III methyltransferase / synthase: cobA_hemD.
- Isocitrate <=> 2-Oxoglutarate. Isocitrate + NAD+ <=> 2-Oxoglutarate + CO2 + NADH + H+ (R00709, EC 1.1.1.41). Catalysed by isocitrate dehydrogenase (NAD+): CLB_0452.
- 3-Phospho-D-glycerate <=> 3-Phosphonooxypyruvate. 3-Phospho-D-glycerate + NAD+ <=> 3-Phosphonooxypyruvate + NADH + H+ (R01513, EC 1.1.1.95). Catalysed by D-3-phosphoglycerate dehydrogenase / 2-oxoglutarate reductase: serA (CLB_1164).
- D-Glyceraldehyde 3-phosphate <=> 3-Phospho-D-glycerate. D-Glyceraldehyde 3-phosphate + NADP+ + H2O <=> 3-Phospho-D-glycerate + NADPH + H+ (R01058, EC 1.2.1.9). Catalysed by glyceraldehyde-3-phosphate dehydrogenase (NADP+): gapN (CLB_1281).
- D-Ribose 5-phosphate <=> 5-Phospho-alpha-D-ribose 1-diphosphate. ATP + D-Ribose 5-phosphate <=> AMP + 5-Phospho-alpha-D-ribose 1-diphosphate (R01049, EC 2.7.6.1). Catalysed by ribose-phosphate pyrophosphokinase: prs (CLB_3625).
- L-Serine <=> O-Acetyl-L-serine. L-Serine + Acetyl-CoA <=> O-Acetyl-L-serine + CoA (R00586, EC 2.3.1.30). Catalysed by serine O-acetyltransferase: cysE (CLB_0247).
- Hydrogen sulfide + O-Acetyl-L-serine <=> Acetate + L-Cysteine. O-Acetyl-L-serine + Hydrogen sulfide <=> L-Cysteine + Acetate (R00897, EC 2.5.1.47). Catalysed by cysteine synthase: cysK-1 (CLB_0246), CLB_0765, cysK-2 (CLB_1210).
- L-Serine <=> 5,10-Methylenetetrahydromethanopterin. L-Serine + 5,6,7,8-Tetrahydromethanopterin <=> 5,10-Methylenetetrahydromethanopterin + Glycine + H2O (R09099, EC 2.1.2.1). Catalysed by glycine hydroxymethyltransferase: glyA.
- 2-Phospho-D-glycerate <=> 3-Phospho-D-glycerate (R01518, EC 5.4.2.12). Catalysed by 2,3-bisphosphoglycerate-independent phosphoglycerate mutase: gpmI (CLB_0270).
- alpha-D-Glucose 6-phosphate <=> beta-D-Fructose 6-phosphate (R02740, EC 5.3.1.9). Catalysed by glucose-6-phosphate isomerase: pgi.
- Formylmethanofuran <=> Formate. Formylmethanofuran + H2O <=> Formate + Methanofuran (R08060, EC 1.2.7.12). Catalysed by formylmethanofuran dehydrogenase subunit E: CLB_1687.
- L-Aspartate 4-semialdehyde <=> (2S,4S)-4-Hydroxy-2,3,4,5-tetrahydrodipicolinate. L-Aspartate 4-semialdehyde + Pyruvate <=> (2S,4S)-4-Hydroxy-2,3,4,5-tetrahydrodipicolinate + H2O (R10147, EC 4.3.3.7). Catalysed by 4-hydroxy-tetrahydrodipicolinate synthase: dapA (CLB_3187).
- Xanthine <=> Urate. Xanthine + NAD+ + H2O <=> Urate + NADH + H+ (R02103, EC 1.17.1.4). Catalysed by xanthine dehydrogenase molybdenum-binding subunit: CLB_1313; xanthine dehydrogenase FAD-binding subunit: CLB_1314; xanthine dehydrogenase iron-sulfur-binding subunit: CLB_1315.
- Ammonia <=> L-Glutamine. ATP + L-Glutamate + Ammonia <=> ADP + Orthophosphate + L-Glutamine (R00253, EC 6.3.1.2). Catalysed by glutamine synthetase: CLB_3645.
- 3'-Phosphoadenylyl sulfate <=> Adenylyl sulfate. 3'-Phosphoadenylyl sulfate + H2O <=> Adenylyl sulfate + Orthophosphate (R00508, EC 3.1.3.7). Catalysed by bifunctional oligoribonuclease and PAP phosphatase NrnA: CLB_2280.
- Hydrogen sulfide <=> Sulfite. Sulfite + 3 NADH + 3 H+ <=> Hydrogen sulfide + 3 NAD+ + 3 H2O (R10146). Catalysed by anaerobic sulfite reductase subunit C: arsC; anaerobic sulfite reductase subunit A: asrA; anaerobic sulfite reductase subunit B: asrB.
- Nitrogen <=> Ammonia. 16 ATP + Nitrogen + 8 Reduced ferredoxin + 8 H+ + 16 H2O <=> 16 Orthophosphate + 16 ADP + 8 Oxidized ferredoxin + 2 Ammonia + Hydrogen (R05185, EC 1.18.6.1). Catalysed by nitrogenase iron protein NifH: nifH.
- Thiosulfate <=> Sulfite. Thiosulfate + Cyanide ion <=> Sulfite + Thiocyanate (R01931, EC 2.8.1.1). Catalysed by thiosulfate/3-mercaptopyruvate sulfurtransferase: CLB_0834.
- Carbamoyl phosphate <=> Ammonia + CO2. ATP + Ammonia + HCO3- <=> ADP + Carbamoyl phosphate + H2O (R00150, EC 2.7.2.2). Catalysed by carbamate kinase: arcC (CLB_2535).
- D-Glucose 1-phosphate <=> UDP-glucose. UTP + D-Glucose 1-phosphate <=> Diphosphate + UDP-glucose (R00289, EC 2.7.7.9). Catalysed by UTP--glucose-1-phosphate uridylyltransferase: galU (CLB_3143).
- (R)-Lactate <=> Pyruvate. (R)-Lactate + NAD+ <=> Pyruvate + NADH + H+ (R00704, EC 1.1.1.28). Catalysed by D-lactate dehydrogenase: ldhA (CLB_3339).
- Ethanol <=> Acetaldehyde. Ethanol + NAD+ <=> Acetaldehyde + NADH + H+ (R00754, EC 1.1.1.1). Catalysed by acetaldehyde dehydrogenase / alcohol dehydrogenase: adhE.
- D-Fructose 1-phosphate <=> Glycerone phosphate. D-Fructose 1-phosphate <=> Glycerone phosphate + D-Glyceraldehyde (R02568, EC 4.1.2.13). Catalysed by fructose-bisphosphate aldolase, class II: fba.
- beta-D-Glucose <=> beta-D-Glucose 6-phosphate. ATP + beta-D-Glucose <=> ADP + beta-D-Glucose 6-phosphate (R01600, EC 2.7.1.2). Catalysed by glucokinase: CLB_1622.
- alpha-D-Glucose <=> alpha-D-Glucose 6-phosphate. ATP + alpha-D-Glucose <=> ADP + alpha-D-Glucose 6-phosphate (R01786, EC 2.7.1.2). Catalysed by glucokinase: CLB_1622.
- D-Glucose 1-phosphate <=> alpha-D-Glucose 6-phosphate (R00959, EC 5.4.2.2). Catalysed by phosphoglucomutase: CLB_3145, CLB_3712.
- Butanal <=> Butanoyl-CoA. Butanal + CoA + NAD+ <=> Butanoyl-CoA + NADH + H+ (R01172, EC 1.2.1.10). Catalysed by acetaldehyde dehydrogenase (acetylating): eutE; acetaldehyde dehydrogenase / alcohol dehydrogenase: adhE.
- Butanoyl-CoA <=> Crotonoyl-CoA. Butanoyl-CoA + FAD <=> FADH2 + Crotonoyl-CoA (R01175, EC 1.3.8.1). Catalysed by butyryl-CoA dehydrogenase: bcd (CLB_3235).
- L-Homoserine <=> O-Phospho-L-homoserine. ATP + L-Homoserine <=> ADP + O-Phospho-L-homoserine (R01771, EC 2.7.1.39). Catalysed by homoserine kinase: thrB (CLB_1656).
- O-Phospho-L-homoserine <=> L-Threonine. O-Phospho-L-homoserine + H2O <=> L-Threonine + Orthophosphate (R01466, EC 4.2.3.1). Catalysed by threonine synthase: thrC (CLB_1655).
- L-Threonine <=> Glycine. L-Threonine <=> Glycine + Acetaldehyde (R00751, EC 4.1.2.48). Catalysed by threonine aldolase: CLB_2173.
- L-Homoserine <=> L-Aspartate 4-semialdehyde. L-Homoserine + NAD+ <=> L-Aspartate 4-semialdehyde + NADH + H+ (R01773, EC 1.1.1.3). Catalysed by homoserine dehydrogenase: hom-1 (CLB_1658), hom-2 (CLB_1812).
- L-Homoserine <=> L-Aspartate 4-semialdehyde. L-Homoserine + NADP+ <=> L-Aspartate 4-semialdehyde + NADPH + H+ (R01775, EC 1.1.1.3). Catalysed by homoserine dehydrogenase: hom-1, hom-2.
- L-Homoserine <=> O-Succinyl-L-homoserine. Succinyl-CoA + L-Homoserine <=> CoA + O-Succinyl-L-homoserine (R01777, EC 2.3.1.46). Catalysed by homoserine O-succinyltransferase/O-acetyltransferase: metA (CLB_1811).
- (S)-Lactate <=> Pyruvate. (S)-Lactate + NAD+ <=> Pyruvate + NADH + H+ (R00703, EC 1.1.1.27). Catalysed by L-lactate dehydrogenase: ldh (CLB_1540).
- N-Succinyl-LL-2,6-diaminoheptanedioate <=> LL-2,6-Diaminoheptanedioate. N-Succinyl-LL-2,6-diaminoheptanedioate + H2O <=> Succinate + LL-2,6-Diaminoheptanedioate (R02734, EC 3.5.1.18). Catalysed by succinyl-diaminopimelate desuccinylase: CLB_3401.
- LL-2,6-Diaminoheptanedioate <=> meso-2,6-Diaminoheptanedioate (R02735, EC 5.1.1.7). Catalysed by diaminopimelate epimerase: dapF (CLB_1849).
- meso-2,6-Diaminoheptanedioate <=> L-Lysine. meso-2,6-Diaminoheptanedioate <=> L-Lysine + CO2 (R00451, EC 4.1.1.20). Catalysed by diaminopimelate decarboxylase: lysA (CLB_3394).
- L-Fuculose 1-phosphate <=> (S)-Lactaldehyde + Glycerone phosphate. L-Fuculose 1-phosphate <=> Glycerone phosphate + (S)-Lactaldehyde (R02262, EC 4.1.2.17). Catalysed by L-fuculose-phosphate aldolase: araD (CLB_1298).
- D-Fructose <=> D-Fructose 1-phosphate. Protein N(pi)-phospho-L-histidine + D-Fructose <=> Protein histidine + D-Fructose 1-phosphate (R03232, EC 2.7.1.202). Catalysed by fructose PTS system EIIBC or EIIC component: CLB_1931.
- Butanal <=> 1-Butanol. Butanal + NADH + H+ <=> 1-Butanol + NAD+ (R03544, EC 1.1.1.-). Catalysed by butanol dehydrogenase: bdhA (CLB_1432).
- Butanal <=> 1-Butanol. Butanal + NADPH + H+ <=> 1-Butanol + NADP+ (R03545, EC 1.1.1.-). Catalysed by butanol dehydrogenase: bdhA.
- D-Allose 6-phosphate <=> D-Allulose 6-phosphate (R09030, EC 5.3.1.6). Catalysed by ribose 5-phosphate isomerase B: rpiB.
- 2,3,4,5-Tetrahydrodipicolinate <=> (2S,4S)-4-Hydroxy-2,3,4,5-tetrahydrodipicolinate. 2,3,4,5-Tetrahydrodipicolinate + NAD+ + H2O <=> (2S,4S)-4-Hydroxy-2,3,4,5-tetrahydrodipicolinate + NADH + H+ (R04198, EC 1.17.1.8). Catalysed by 4-hydroxy-tetrahydrodipicolinate reductase: dapB_1 (CLB_0833), dapB_2 (CLB_3188).
- 2,3,4,5-Tetrahydrodipicolinate <=> (2S,4S)-4-Hydroxy-2,3,4,5-tetrahydrodipicolinate. 2,3,4,5-Tetrahydrodipicolinate + NADP+ + H2O <=> (2S,4S)-4-Hydroxy-2,3,4,5-tetrahydrodipicolinate + NADPH + H+ (R04199, EC 1.17.1.8). Catalysed by 4-hydroxy-tetrahydrodipicolinate reductase: dapB_1, dapB_2.
- 2,3,4,5-Tetrahydrodipicolinate <=> N-Succinyl-2-L-amino-6-oxoheptanedioate. Succinyl-CoA + 2,3,4,5-Tetrahydrodipicolinate + H2O <=> CoA + N-Succinyl-2-L-amino-6-oxoheptanedioate (R04365, EC 2.3.1.117). Catalysed by 2,3,4,5-tetrahydropyridine-2,6-dicarboxylate N-succinyltransferase: CLB_3191.
- Chloroacetaldehyde <=> Chloroacetic acid. Chloroacetaldehyde + NAD+ + H2O <=> Chloroacetic acid + NADH + H+ (R05286, EC 1.2.1.3). Catalysed by aldehyde dehydrogenase (NAD+): CLB_1139.
- Chloroacetic acid <=> Glycolate. Chloroacetic acid + H2O <=> Glycolate + Hydrochloric acid (R05287, EC 3.8.1.2). Catalysed by 2-haloacid dehalogenase: CLB_1063.
- trans-3-Chloro-2-propene-1-ol <=> trans-3-Chloroallyl aldehyde. trans-3-Chloro-2-propene-1-ol + NAD+ <=> trans-3-Chloroallyl aldehyde + NADH + H+ (R05233, EC 1.1.1.1). Catalysed by acetaldehyde dehydrogenase / alcohol dehydrogenase: adhE.
- trans-3-Chloroallyl aldehyde <=> trans-3-Chloroacrylic acid. trans-3-Chloroallyl aldehyde + H2O <=> trans-3-Chloroacrylic acid + 2 H+ (R05237, EC 1.2.1.3). Catalysed by aldehyde dehydrogenase (NAD+): CLB_1139.
- cis-3-Chloro-2-propene-1-ol <=> cis-3-Chloroallyl aldehyde. cis-3-Chloro-2-propene-1-ol + NAD+ <=> cis-3-Chloroallyl aldehyde + NADH + H+ (R05234, EC 1.1.1.1). Catalysed by acetaldehyde dehydrogenase / alcohol dehydrogenase: adhE.
- cis-3-Chloroallyl aldehyde <=> cis-3-Chloroacrylic acid. cis-3-Chloroallyl aldehyde + H2O <=> cis-3-Chloroacrylic acid + 2 H+ (R05238, EC 1.2.1.3). Catalysed by aldehyde dehydrogenase (NAD+): CLB_1139.
- Phenylpropanoate <=> trans-Cinnamate. Phenylpropanoate + NAD+ <=> trans-Cinnamate + NADH + H+ (R02252, EC 1.3.1.31). Catalysed by 2-enoate reductase: enr (CLB_2105).
- 1-Hydroxymethylnaphthalene <=> 1-Naphthaldehyde. 1-Hydroxymethylnaphthalene + NAD+ <=> 1-Naphthaldehyde + NADH + H+ (R06917, EC 1.1.1.1). Catalysed by acetaldehyde dehydrogenase / alcohol dehydrogenase: adhE.
- (2-Naphthyl)methanol <=> 2-Naphthaldehyde. (2-Naphthyl)methanol + NAD+ <=> 2-Naphthaldehyde + NADH + H+ (R06927, EC 1.1.1.1). Catalysed by acetaldehyde dehydrogenase / alcohol dehydrogenase: adhE.
- 3-Hydroxy-5-oxohexanoate <=> 3-Hydroxy-5-oxohexanoyl-CoA. 3-Hydroxy-5-oxohexanoate + Acetyl-CoA <=> 3-Hydroxy-5-oxohexanoyl-CoA + Acetate (R07832, EC 2.8.3.8). Catalysed by acetate CoA/acetoacetate CoA-transferase alpha subunit: CLB_2790; acetate CoA/acetoacetate CoA-transferase beta subunit: CLB_2791.
- 2,4-Diamino-6-nitrotoluene <=> 2,4-Diamino-6-hydroxylaminotoluene (R08034, EC 1.12.99.6, 1.2.7.4). Catalysed by anaerobic carbon-monoxide dehydrogenase iron sulfur subunit: CLB_1360; anaerobic carbon-monoxide dehydrogenase catalytic subunit: CLB_1359, CLB_2157; hydrogenase large subunit: hupL (CLB_1775); hydrogenase small subunit: hupS (CLB_1776).

[Modules complete in this genome]
- Pentose phosphate pathway, non-oxidative phase, fructose-6P => ribose-5P (M00007)
- Phosphate acetyltransferase-acetate kinase pathway, acetyl-CoA => acetate (M00579)

[Related pathways]
- Glycolysis / Gluconeogenesis; Citrate cycle (TCA cycle); Pentose phosphate pathway; Fructose and mannose metabolism; Ascorbate and aldarate metabolism; Purine metabolism; Glycine, serine and threonine metabolism; Lysine biosynthesis; Lysine degradation; Tyrosine metabolism; Phenylalanine metabolism; Benzoate degradation; Phosphonate and phosphinate metabolism; Inositol phosphate metabolism; Pyruvate metabolism; Chloroalkane and chloroalkene degradation; Naphthalene degradation; Glyoxylate and dicarboxylate metabolism; Nitrotoluene degradation; Methane metabolism; Vitamin B6 metabolism; Nicotinate and nicotinamide metabolism; Nitrogen metabolism; Sulfur metabolism
